The Consensus Genome-Scale Metabolic Model of Yeast (hongzhonglu/digital_cell_course): Transport [erm, gm]
Organism: Saccharomyces cerevisiae S288C
24 reactions.

- diglyceride (1-16:0, 2-16:1) [endoplasmic reticulum membrane] <=> diglyceride (1-16:0, 2-16:1) [Golgi membrane]. diglyceride (1-16:0, 2-16:1) transport, ER membrane-Golgi membrane, no gene assigned.
- diglyceride (1-16:1, 2-16:1) [endoplasmic reticulum membrane] <=> diglyceride (1-16:1, 2-16:1) [Golgi membrane]. diglyceride (1-16:1, 2-16:1) transport, ER membrane-Golgi membrane, no gene assigned.
- diglyceride (1-18:0, 2-16:1) [endoplasmic reticulum membrane] <=> diglyceride (1-18:0, 2-16:1) [Golgi membrane]. diglyceride (1-18:0, 2-16:1) transport, ER membrane-Golgi membrane, no gene assigned.
- diglyceride (1-18:1, 2-16:1) [endoplasmic reticulum membrane] <=> diglyceride (1-18:1, 2-16:1) [Golgi membrane]. diglyceride (1-18:1, 2-16:1) transport, ER membrane-Golgi membrane, no gene assigned.
- diglyceride (1-16:0, 2-18:1) [endoplasmic reticulum membrane] <=> diglyceride (1-16:0, 2-18:1) [Golgi membrane]. diglyceride (1-16:0, 2-18:1) transport, ER membrane-Golgi membrane, no gene assigned.
- diglyceride (1-16:1, 2-18:1) [endoplasmic reticulum membrane] <=> diglyceride (1-16:1, 2-18:1) [Golgi membrane]. diglyceride (1-16:1, 2-18:1) transport, ER membrane-Golgi membrane, no gene assigned.
- diglyceride (1-18:0, 2-18:1) [endoplasmic reticulum membrane] <=> diglyceride (1-18:0, 2-18:1) [Golgi membrane]. diglyceride (1-18:0, 2-18:1) transport, ER membrane-Golgi membrane, no gene assigned.
- diglyceride (1-18:1, 2-18:1) [endoplasmic reticulum membrane] <=> diglyceride (1-18:1, 2-18:1) [Golgi membrane]. diglyceride (1-18:1, 2-18:1) transport, ER membrane-Golgi membrane, no gene assigned.
- phosphatidate (1-16:0, 2-16:1) [endoplasmic reticulum membrane] <=> phosphatidate (1-16:0, 2-16:1) [Golgi membrane]. phosphatidate (1-16:0, 2-16:1) transport, ER membrane-Golgi membrane, no gene assigned.
- phosphatidate (1-16:1, 2-16:1) [endoplasmic reticulum membrane] <=> phosphatidate (1-16:1, 2-16:1) [Golgi membrane]. phosphatidate (1-16:1, 2-16:1) transport, ER membrane-Golgi membrane, no gene assigned.
- phosphatidate (1-18:0, 2-16:1) [endoplasmic reticulum membrane] <=> phosphatidate (1-18:0, 2-16:1) [Golgi membrane]. phosphatidate (1-18:0, 2-16:1) transport, ER membrane-Golgi membrane, no gene assigned.
- phosphatidate (1-18:1, 2-16:1) [endoplasmic reticulum membrane] <=> phosphatidate (1-18:1, 2-16:1) [Golgi membrane]. phosphatidate (1-18:1, 2-16:1) transport, ER membrane-Golgi membrane, no gene assigned.
- phosphatidate (1-16:0, 2-18:1) [endoplasmic reticulum membrane] <=> phosphatidate (1-16:0, 2-18:1) [Golgi membrane]. phosphatidate (1-16:0, 2-18:1) transport, ER membrane-Golgi membrane, no gene assigned.
- phosphatidate (1-16:1, 2-18:1) [endoplasmic reticulum membrane] <=> phosphatidate (1-16:1, 2-18:1) [Golgi membrane]. phosphatidate (1-16:1, 2-18:1) transport, ER membrane-Golgi membrane, no gene assigned.
- phosphatidate (1-18:0, 2-18:1) [endoplasmic reticulum membrane] <=> phosphatidate (1-18:0, 2-18:1) [Golgi membrane]. phosphatidate (1-18:0, 2-18:1) transport, ER membrane-Golgi membrane, no gene assigned.
- phosphatidate (1-18:1, 2-18:1) [endoplasmic reticulum membrane] <=> phosphatidate (1-18:1, 2-18:1) [Golgi membrane]. phosphatidate (1-18:1, 2-18:1) transport, ER membrane-Golgi membrane, no gene assigned.
- 1-phosphatidyl-1D-myo-inositol (1-16:0, 2-16:1) [endoplasmic reticulum membrane] <=> 1-phosphatidyl-1D-myo-inositol (1-16:0, 2-16:1) [Golgi membrane]. 1-phosphatidyl-1D-myo-inositol (1-16:0, 2-16:1) transport, ER membrane-Golgi membrane, no gene assigned.
- 1-phosphatidyl-1D-myo-inositol (1-16:1, 2-16:1) [endoplasmic reticulum membrane] <=> 1-phosphatidyl-1D-myo-inositol (1-16:1, 2-16:1) [Golgi membrane]. 1-phosphatidyl-1D-myo-inositol (1-16:1, 2-16:1) transport, ER membrane-Golgi membrane, no gene assigned.
- 1-phosphatidyl-1D-myo-inositol (1-18:0, 2-16:1) [endoplasmic reticulum membrane] <=> 1-phosphatidyl-1D-myo-inositol (1-18:0, 2-16:1) [Golgi membrane]. 1-phosphatidyl-1D-myo-inositol (1-18:0, 2-16:1) transport, ER membrane-Golgi membrane, no gene assigned.
- 1-phosphatidyl-1D-myo-inositol (1-18:1, 2-16:1) [endoplasmic reticulum membrane] <=> 1-phosphatidyl-1D-myo-inositol (1-18:1, 2-16:1) [Golgi membrane]. 1-phosphatidyl-1D-myo-inositol (1-18:1, 2-16:1) transport, ER membrane-Golgi membrane, no gene assigned.
- 1-phosphatidyl-1D-myo-inositol (1-16:0, 2-18:1) [endoplasmic reticulum membrane] <=> 1-phosphatidyl-1D-myo-inositol (1-16:0, 2-18:1) [Golgi membrane]. 1-phosphatidyl-1D-myo-inositol (1-16:0, 2-18:1) transport, ER membrane-Golgi membrane, no gene assigned.
- 1-phosphatidyl-1D-myo-inositol (1-16:1, 2-18:1) [endoplasmic reticulum membrane] <=> 1-phosphatidyl-1D-myo-inositol (1-16:1, 2-18:1) [Golgi membrane]. 1-phosphatidyl-1D-myo-inositol (1-16:1, 2-18:1) transport, ER membrane-Golgi membrane, no gene assigned.
- 1-phosphatidyl-1D-myo-inositol (1-18:0, 2-18:1) [endoplasmic reticulum membrane] <=> 1-phosphatidyl-1D-myo-inositol (1-18:0, 2-18:1) [Golgi membrane]. 1-phosphatidyl-1D-myo-inositol (1-18:0, 2-18:1) transport, ER membrane-Golgi membrane, no gene assigned.
- 1-phosphatidyl-1D-myo-inositol (1-18:1, 2-18:1) [endoplasmic reticulum membrane] <=> 1-phosphatidyl-1D-myo-inositol (1-18:1, 2-18:1) [Golgi membrane]. 1-phosphatidyl-1D-myo-inositol (1-18:1, 2-18:1) transport, ER membrane-Golgi membrane, no gene assigned.